One subsystem of 168.12 (emmamglass/Bacterial_Pathogens_GENRE_Database), a genome-scale metabolic model of Treponema pallidum subsp. pertenue: 4 reactions and 1 gene.
The model file names no subsystems; reactions are grouped by the subsystem or pathway that their identifiers have in BiGG, VMH, KEGG or MetaCyc, so a group may be only a fragment of its pathway.
Gene identifiers with a prefix, such as tpa:TP_0115, appear to be sequence matches in KEGG and can belong to other species.

1. 2.7.1.35 (Plastidal), EC 2.7.1.-
   Pyridoxol + ATP <-> Pyridoxine phosphate + ADP + H+  (cytosol)
   Genes: tpa:TP_0115

2. 2.7.1.35 (Plastidal)
   PM + ATP <-> Pyridoxamine phosphate + ADP + H+  (cytosol)
   Genes: tpa:TP_0115

3. Pyridoxine:NADP+ 4-oxidoreductase, EC 1.1.1.65
   Pyridoxol + NADP <-> NADPH + H+ + Pyridoxal  (cytosol)

4. Rxnbwi-11.D, EC 2.7.1.35
   Pyridoxal + ATP <-> Pyridoxal phosphate + ADP + H+  (cytosol)
   Genes: tpa:TP_0115

Subsystem: Vitamin B6 metabolism